filtered-Reactions.tbl (DriesClose/Validation-PaRMMoSaHN): L-tyrosine degradation V (Stickland reaction)
Organism: an organism or community that the file does not name
5 reactions and 8 genes.

- 2-Oxoglutarate + L-Tryptophan ⇌ L-Glutamate + Indolepyruvate in the cytosol. L-Tryptophan:2-oxoglutarate aminotransferase (EC 2.6.1.1, 2.6.1.57, 2.6.1.27), encoded by NOEMGP_12130 or NOEMGP_17970 or NOEMGP_22015.
- 2-Oxoglutarate + 5-Hydroxy-L-tryptophan ⇌ L-Glutamate + 5-Hydroxyindolepyruvate in the cytosol. 5-Hydroxy-L-tryptophan:2-oxoglutarate aminotransferase (EC 2.6.1.1, 2.6.1.57, 2.6.1.27), encoded by NOEMGP_12130 or NOEMGP_17970 or NOEMGP_22015.
- (E)-Cinnamate + ETF-Reduced → H+ + ETF-Oxidized + Phenylpropanoate in the cytosol. 3-(aryl)acrylate reductase (EC 1.3.8.15), encoded by NOEMGP_08315 or NOEMGP_09935 or NOEMGP_10630 or NOEMGP_10690 or NOEMGP_13935.
- ETF-Reduced + (2E)-3-(1H-indol-3-yl)prop-2-enoate → H+ + ETF-Oxidized + 3-(1H-indol-3-yl)propanoate in the cytosol. 3-(aryl)acrylate reductase (EC 1.3.8.15), encoded by NOEMGP_08315 or NOEMGP_09935 or NOEMGP_10630 or NOEMGP_10690 or NOEMGP_13935.
- 4-Coumarate + ETF-Reduced → H+ + ETF-Oxidized + Phloretate in the cytosol. 3-(aryl)acrylate reductase (EC 1.3.8.15), encoded by NOEMGP_08315 or NOEMGP_09935 or NOEMGP_10630 or NOEMGP_10690 or NOEMGP_13935.